One subsystem of SRR9220299.asm1 (Gibbons-Lab/2021_microbiome_course_data), a genome-scale metabolic model of an organism or community that the file does not name: 5 reactions and 4 genes.
The model file names no subsystems; reactions are grouped by the subsystem or pathway that their identifiers have in BiGG, VMH, KEGG or MetaCyc, so a group may be only a fragment of its pathway.

- L 2 Aminoadipate 6 semialdehyde + H2O + NAD+ => L 2 Aminoadipate + 2 H+ + NADH in the cytosol. L-aminoadipate-semialdehyde dehydrogenase (NADH) (EC 1.2.1.31), no gene assigned.
- 2 Oxoadipate + L-Glutamate <=> L 2 Aminoadipate + 2-Oxoglutarate in the cytosol. 2 aminoadipate transaminase (EC 2.6.1.39), encoded by k141_367_150 or k141_437_20 or k141_71_48.
- 5-Aminopentanoate + 2-Oxoglutarate <=> L-Glutamate + 5-Oxopentanoate in the cytosol. 5-aminopentanoate:2-oxoglutarate aminotransferase (EC 2.6.1.48), no gene assigned.
- H2O + NAD+ + 5-Oxopentanoate <=> Glutarate + 2 H+ + NADH in the cytosol. Glutarate-semialdehyde:NAD+ oxidoreductase (EC 1.2.1.20), no gene assigned.
- ATP + CoA + Glutarate => ADP + Glutaryl-CoA mitochondria + Phosphate in the cytosol. Glutaryl-CoA synthetase (EC 6.2.1.6), encoded by k141_71_28.

Subsystem: Lysine metabolism